One subsystem of KBase model GCF_000092385.1, a genome-scale metabolic model of Streptomyces bingchenggensis BCW-1: 13 reactions and 45 genes.
The model file names no subsystems; reactions are grouped by the subsystem or pathway that their identifiers have in BiGG, VMH, KEGG or MetaCyc, so a group may be only a fragment of its pathway.

reaction | equation | compartment | EC | gene rule | PMID
hydrogenase (ubiquinone-8: 2 protons) | 2 H+ [cytosol] + H2 [cytosol] + Ubiquinone-8 [cytosol] => 2 H+ [extracellular space] + Ubiquinol-8 [cytosol] | several | 1.18.99.1 | SBI_RS10460 and SBI_RS26080 | -
succinate dehyrdogenase | FADH2 + Ubiquinone-8 => FAD + H+ + Ubiquinol-8 | cytosol | - | (SBI_RS34615 and SBI_RS23090 and SBI_RS20265 and SBI_RS19530 and SBI_RS23095 and SBI_RS34620 and SBI_RS01530 and SBI_RS20260) or SBI_RS23080 or SBI_RS23085 | -
quinone reductase | NADH + H+ + 2-Demethylmenaquinone 8 => NAD + 2-Demethylmenaquinol 8 | cytosol | 1.6.5.2, 1.6.5.3 | SBI_RS32390 and SBI_RS28370 and SBI_RS22360 and SBI_RS14280 and SBI_RS32380 and SBI_RS01600 and SBI_RS27750 and SBI_RS00670 and SBI_RS08395 and SBI_RS36240 | -
Glucose dehydrogenase (ubiquinone-8 as acceptor) | H2O [cytosol] + D-Glucose [cytosol] + Ubiquinone-8 [extracellular space] => H+ [cytosol] + GLCN [cytosol] + Ubiquinol-8 [extracellular space] | several | - | SBI_RS06965 and SBI_RS44950 | -
NAD(P) transhydrogenase | NADH [cytosol] + NADP [cytosol] + 2 H+ [extracellular space] <=> NAD [cytosol] + NADPH [cytosol] + 2 H+ [cytosol] | several | 1.6.1.1 | SBI_RS07910 | -
lactate oxidation | L-Lactate + Ubiquinone-8 => Pyruvate + Ubiquinol-8 | cytosol | 1.1.2.3 | SBI_RS05440 and SBI_RS23425 | -
formate dehydrogenase (quinone-8: 2 protons) | Formate [cytosol] + 3 H+ [cytosol] + Ubiquinone-8 [cytosol] => CO2 [cytosol] + 2 H+ [extracellular space] + Ubiquinol-8 [cytosol] | several | 1.2.2.1 | SBI_RS41280 | -
Nitrate reductase (Ubiquinol-8) | 2 H+ [cytosol] + Nitrate [cytosol] + Ubiquinol-8 [cytosol] => H2O [cytosol] + 2 H+ [extracellular space] + Nitrite [cytosol] + Ubiquinone-8 [cytosol] | several | 1.7.99.4 | (SBI_RS15830 and SBI_RS36180) or (SBI_RS39165 and SBI_RS39150 and SBI_RS39155 and SBI_RS39160) | -
Nitrate reductase (Menaquinol-8) | 2 H+ [cytosol] + Nitrate [cytosol] + Menaquinol 8 [cytosol] <=> H2O [cytosol] + 2 H+ [extracellular space] + Nitrite [cytosol] + Menaquinone 8 [cytosol] | several | - | (SBI_RS36025 and SBI_RS36030) or (SBI_RS15830 and SBI_RS36180) or (SBI_RS39165 and SBI_RS39150 and SBI_RS39155 and SBI_RS39160) | -
NADH dehydrogenase (menaquinone-8 & 0 protons) | NADH + H+ + Menaquinone 8 => NAD + Menaquinol 8 | cytosol | 1.6.5.3 | SBI_RS32390 and SBI_RS22360 and SBI_RS28370 and SBI_RS14280 and SBI_RS32380 and SBI_RS01600 and SBI_RS27750 and SBI_RS00670 and SBI_RS08395 and SBI_RS36240 | -
cytochrome oxidase bd (menaquinol-8: 2 protons) | 0.5 O2 [cytosol] + 2 H+ [cytosol] + Menaquinol 8 [cytosol] => H2O [cytosol] + 2 H+ [extracellular space] + Menaquinone 8 [cytosol] | several | - | (SBI_RS42700 and SBI_RS33880 and SBI_RS38445 and SBI_RS01560) or (SBI_RS10460 and SBI_RS26080) or SBI_RS38440 or (SBI_RS10465 and SBI_RS26075) or SBI_RS23080 or SBI_RS34625 | -
glycerol-3-phosphate dehydrogenase (menaquinone-8) | Glycerol-3-phosphate + Menaquinone 8 => Glycerone-phosphate + Menaquinol 8 | cytosol | 1.1.99.5 | SBI_RS41645 | -
L-Lactate dehydrogenase (menaquinone) | L-Lactate + Menaquinone 8 => Pyruvate + Menaquinol 8 | cytosol | 1.1.2.3 | SBI_RS05440 and SBI_RS23425 | -

Genes: SBI_RS10460, SBI_RS26080, SBI_RS34615, SBI_RS23090, SBI_RS20265, SBI_RS19530, SBI_RS23095, SBI_RS34620, SBI_RS01530, SBI_RS20260, SBI_RS23080, SBI_RS23085, SBI_RS32390, SBI_RS22360, SBI_RS28370, SBI_RS14280, SBI_RS32380, SBI_RS01600, SBI_RS27750, SBI_RS00670, SBI_RS08395, SBI_RS36240, SBI_RS06965, SBI_RS44950, SBI_RS07910, SBI_RS05440, SBI_RS23425, SBI_RS41280, SBI_RS41645, SBI_RS36025, SBI_RS36030, SBI_RS15830, SBI_RS36180, SBI_RS39165, SBI_RS39150, SBI_RS39155, SBI_RS39160, SBI_RS42700, SBI_RS33880, SBI_RS38445, SBI_RS01560, SBI_RS38440, SBI_RS10465, SBI_RS26075, SBI_RS34625

Subsystem: Oxidative Phosphorylation